# Biosynthesis of cofactors - Trueperella bialowiezensis
KEGG pathway tbw01240
Organism: Trueperella bialowiezensis (Prokaryotes > Bacteria > Actinomycetota > Trueperella)
Derived from the reference map by orthology, which does not show that the pathway is active here.
Class: Pathway map

Coenzyme A biosynthesis, pantothenate => CoA (module M00120, complete in this genome)
1. Pantothenate => D-4'-Phosphopantothenate. ATP + Pantothenate <=> ADP + D-4'-Phosphopantothenate (R03018, EC 2.7.1.33). Catalysed by type I pantothenate kinase: coaA (NCTC13354_00502).
2. D-4'-Phosphopantothenate => (R)-4'-Phosphopantothenoyl-L-cysteine. CTP + D-4'-Phosphopantothenate + L-Cysteine <=> CMP + Diphosphate + (R)-4'-Phosphopantothenoyl-L-cysteine (R04231, EC 6.3.2.5). Catalysed by phosphopantothenoylcysteine decarboxylase / phosphopantothenate---cysteine ligase: coaBC (NCTC13354_00122).
3. (R)-4'-Phosphopantothenoyl-L-cysteine => Pantetheine 4'-phosphate. (R)-4'-Phosphopantothenoyl-L-cysteine <=> Pantetheine 4'-phosphate + CO2 (R03269, EC 4.1.1.36). Catalysed by phosphopantothenoylcysteine decarboxylase / phosphopantothenate---cysteine ligase: coaBC.
4. Pantetheine 4'-phosphate => Dephospho-CoA. ATP + Pantetheine 4'-phosphate <=> Diphosphate + Dephospho-CoA (R03035, EC 2.7.7.3). Catalysed by pantetheine-phosphate adenylyltransferase: coaD (NCTC13354_01765).
5. Dephospho-CoA => CoA. ATP + Dephospho-CoA <=> ADP + CoA (R00130, EC 2.7.1.24). Catalysed by dephospho-CoA kinase: coaE (NCTC13354_00072).

Adenine ribonucleotide biosynthesis, IMP => ADP,ATP (module M00049, complete in this genome)
1. IMP => N6-(1,2-Dicarboxyethyl)-AMP. GTP + IMP + L-Aspartate <=> GDP + Orthophosphate + N6-(1,2-Dicarboxyethyl)-AMP (R01135, EC 6.3.4.4). Catalysed by adenylosuccinate synthase: purA (NCTC13354_01290).
2. N6-(1,2-Dicarboxyethyl)-AMP => AMP. N6-(1,2-Dicarboxyethyl)-AMP <=> Fumarate + AMP (R01083, EC 4.3.2.2). Catalysed by adenylosuccinate lyase: purB (NCTC13354_01178).
3. AMP => ADP. ATP + AMP <=> 2 ADP (R00127, EC 2.7.4.3). Catalysed by adenylate kinase: adk (NCTC13354_00523).
4. ADP => ATP. ATP + NDP <=> ADP + Nucleoside triphosphate (R00331, EC 2.7.4.6). Catalysed by nucleoside-diphosphate kinase: ndkA (NCTC13354_00392).

C1-unit interconversion, prokaryotes (module M00140, complete in this genome)
1. Tetrahydrofolate => 5,10-Methylenetetrahydrofolate. 5,10-Methylenetetrahydrofolate + Glycine + H2O <=> Tetrahydrofolate + L-Serine (R00945, EC 2.1.2.1). Catalysed by glycine hydroxymethyltransferase: glyA1 (NCTC13354_01649).
2. 5,10-Methylenetetrahydrofolate <=> 5,10-Methenyltetrahydrofolate. 5,10-Methylenetetrahydrofolate + NADP+ <=> 5,10-Methenyltetrahydrofolate + NADPH (R01220, EC 1.5.1.5). Catalysed by methylenetetrahydrofolate dehydrogenase (NADP+) / methenyltetrahydrofolate cyclohydrolase: folD (NCTC13354_01650).
3. 5,10-Methenyltetrahydrofolate <=> 10-Formyltetrahydrofolate. 5,10-Methenyltetrahydrofolate + H2O <=> 10-Formyltetrahydrofolate + H+ (R01655, EC 3.5.4.9). Catalysed by methylenetetrahydrofolate dehydrogenase (NADP+) / methenyltetrahydrofolate cyclohydrolase: folD.
4. 10-Formyltetrahydrofolate => Tetrahydrofolate. Tetrahydrofolate + Formate + ATP <=> ADP + Orthophosphate + 10-Formyltetrahydrofolate (R00943, EC 6.3.4.3). Catalysed by formate--tetrahydrofolate ligase: fhs (NCTC13354_01805).

Lipoic acid biosynthesis, plants and bacteria, octanoyl-ACP => dihydrolipoyl-E2/H (module M00881, complete in this genome)
1. Octanoyl-[acp] => [Lipoyl-carrier protein E2]-N6-octanoyl-L-lysine. Octanoyl-[acp] + Lipoyl-carrier protein E2 <=> [Lipoyl-carrier protein E2]-N6-octanoyl-L-lysine + Acyl-carrier protein (R12427, EC 2.3.1.181). Catalysed by lipoyl(octanoyl) transferase: lipB (NCTC13354_00653).
2. [Lipoyl-carrier protein E2]-N6-octanoyl-L-lysine => Enzyme N6-(dihydrolipoyl)lysine. [Lipoyl-carrier protein E2]-N6-octanoyl-L-lysine + [Fe-S] cluster scaffold protein carrying a [4Fe-4S]2+ cluster + 2 S-Adenosyl-L-methionine + 2 Reduced [2Fe-2S] ferredoxin + 8 H+ <=> Enzyme N6-(dihydrolipoyl)lysine + [Fe-S] cluster scaffold protein + 2 Hydrogen sulfide + 4 Fe2+ + 2 L-Methionine + 2 5'-Deoxyadenosine + 2 Oxidized [2Fe-2S] ferredoxin (R12423, EC 2.8.1.8). Catalysed by lipoyl synthase: lipA (NCTC13354_00654).
3. From the substrate of step 1: Octanoyl-[acp] => [Glycine cleavage system H]-N6-octanoyl-L-lysine. Octanoyl-[acp] + Glycine cleavage system H <=> [Glycine cleavage system H]-N6-octanoyl-L-lysine + Acyl-carrier protein (R12428, EC 2.3.1.181). Catalysed by lipoyl(octanoyl) transferase: lipB.
4. [Glycine cleavage system H]-N6-octanoyl-L-lysine => Dihydrolipoylprotein. [Glycine cleavage system H]-N6-octanoyl-L-lysine + [Fe-S] cluster scaffold protein carrying a [4Fe-4S]2+ cluster + 2 S-Adenosyl-L-methionine + 2 Reduced [2Fe-2S] ferredoxin + 8 H+ <=> Dihydrolipoylprotein + [Fe-S] cluster scaffold protein + 2 Hydrogen sulfide + 4 Fe2+ + 2 L-Methionine + 2 5'-Deoxyadenosine + 2 Oxidized [2Fe-2S] ferredoxin (R12424, EC 2.8.1.8). Catalysed by lipoyl synthase: lipA.

Heme biosynthesis, plants and bacteria, glutamate => heme (module M00121, partly present)
1. L-Glutamate => L-Glutamyl-tRNA(Glu). tRNA(Glu) + L-Glutamate + ATP <=> L-Glutamyl-tRNA(Glu) + Diphosphate + AMP (R05578, EC 6.1.1.17). Catalysed by glutamyl-tRNA synthetase: gltX_1 (NCTC13354_01276), gltX_2 (NCTC13354_01741).
2. L-Glutamyl-tRNA(Glu) => (S)-4-Amino-5-oxopentanoate. L-Glutamyl-tRNA(Glu) + NADPH + H+ <=> (S)-4-Amino-5-oxopentanoate + tRNA(Glu) + NADP+ (R04109, EC 1.2.1.70). Catalysed by glutamyl-tRNA reductase: hemA (NCTC13354_01098).
3. (S)-4-Amino-5-oxopentanoate => 5-Aminolevulinate. 5-Aminolevulinate <=> (S)-4-Amino-5-oxopentanoate (R02272, EC 5.4.3.8). Catalysed by glutamate-1-semialdehyde 2,1-aminomutase: hemL2 (NCTC13354_01104).
4. 5-Aminolevulinate => Porphobilinogen. 2 5-Aminolevulinate <=> Porphobilinogen + 2 H2O (R00036, EC 4.2.1.24). Catalysed by porphobilinogen synthase: hemB (NCTC13354_01103).
5. Porphobilinogen => Hydroxymethylbilane. 4 Porphobilinogen + H2O <=> Hydroxymethylbilane + 4 Ammonia (R00084, EC 2.5.1.61). Catalysed by hydroxymethylbilane synthase: hemC (NCTC13354_01101).
6. Hydroxymethylbilane => Uroporphyrinogen III. Hydroxymethylbilane <=> Uroporphyrinogen III + H2O (R03165, EC 4.2.1.75). Catalysed by uroporphyrinogen-III synthase: NCTC13354_01102.
7. Uroporphyrinogen III => Coproporphyrinogen III. Uroporphyrinogen III <=> Coproporphyrinogen III + 4 CO2 (R03197, EC 4.1.1.37). Catalysed by uroporphyrinogen decarboxylase: hemE (NCTC13354_01099).
8. Coproporphyrinogen III => Protoporphyrinogen IX. Reaction R03220 or R06895. No gene is listed for this step.
9. Protoporphyrinogen IX => Protoporphyrin. Protoporphyrinogen IX + 3 Oxygen <=> Protoporphyrin + 3 Hydrogen peroxide (R03222, EC 1.3.3.4). Catalysed by protoporphyrinogen/coproporphyrinogen III oxidase: hemY (NCTC13354_01100).
10. Protoporphyrin => Heme. Protoporphyrin + Fe2+ <=> Heme + 2 H+ (R00310, EC 4.98.1.1). Catalysed by protoporphyrin/coproporphyrin ferrochelatase: hemH_1 (NCTC13354_01097), hemH_2 (NCTC13354_01227).

Heme biosynthesis, bacteria, glutamyl-tRNA => coproporphyrin III => heme (module M00926, partly present)
1. L-Glutamyl-tRNA(Glu) => (S)-4-Amino-5-oxopentanoate. Reaction R04109 (hemA), as in step 2 of module M00121.
2. (S)-4-Amino-5-oxopentanoate => 5-Aminolevulinate. Reaction R02272 (hemL2), as in step 3 of module M00121.
3. 5-Aminolevulinate => Porphobilinogen. Reaction R00036 (hemB), as in step 4 of module M00121.
4. Porphobilinogen => Hydroxymethylbilane. Reaction R00084 (hemC), as in step 5 of module M00121.
5. Hydroxymethylbilane => Uroporphyrinogen III. Reaction R03165 (NCTC13354_01102), as in step 6 of module M00121.
6. Uroporphyrinogen III => Coproporphyrinogen III. Reaction R03197 (hemE), as in step 7 of module M00121.
7. Coproporphyrinogen III => Coproporphyrin III. Coproporphyrinogen III + 3 Oxygen <=> Coproporphyrin III + 3 Hydrogen peroxide (R04178, EC 1.3.3.15). Catalysed by protoporphyrinogen/coproporphyrinogen III oxidase: hemY.
8. Coproporphyrin III => Fe-coproporphyrin III. Fe-coproporphyrin III + 2 H+ <=> Coproporphyrin III + Fe2+ (R11329, EC 4.99.1.9). Catalysed by protoporphyrin/coproporphyrin ferrochelatase: hemH_1, hemH_2.
9. Fe-coproporphyrin III => Heme. Reaction R11522. No gene is listed for this step.

Menaquinone biosynthesis, chorismate (+ polyprenyl-PP) => menaquinol (module M00116, partly present)
1. Chorismate <=> Isochorismate (R01717, EC 5.4.4.2). Catalysed by menaquinone-specific isochorismate synthase: dhbC (NCTC13354_01416).
2. Isochorismate => 2-Succinyl-5-enolpyruvyl-6-hydroxy-3-cyclohexene-1-carboxylate. Isochorismate + 2-Oxoglutarate <=> 2-Succinyl-5-enolpyruvyl-6-hydroxy-3-cyclohexene-1-carboxylate + CO2 (R08165, EC 2.2.1.9). Catalysed by 2-succinyl-5-enolpyruvyl-6-hydroxy-3-cyclohexene-1-carboxylate synthase: menD (NCTC13354_01414).
3. 2-Succinyl-5-enolpyruvyl-6-hydroxy-3-cyclohexene-1-carboxylate => (1R,6R)-6-Hydroxy-2-succinylcyclohexa-2,4-diene-1-carboxylate. Reaction R08166. No gene is listed for this step.
4. (1R,6R)-6-Hydroxy-2-succinylcyclohexa-2,4-diene-1-carboxylate => 2-Succinylbenzoate. 2-Succinylbenzoate + H2O <=> (1R,6R)-6-Hydroxy-2-succinylcyclohexa-2,4-diene-1-carboxylate (R04031, EC 4.2.1.113). Catalysed by o-succinylbenzoate synthase: ykfB (NCTC13354_01413).
5. 2-Succinylbenzoate => 2-Succinylbenzoyl-CoA. ATP + 2-Succinylbenzoate + CoA <=> AMP + Diphosphate + 2-Succinylbenzoyl-CoA (R04030, EC 6.2.1.26). Catalysed by o-succinylbenzoate---CoA ligase: menE (NCTC13354_01410).
6. 2-Succinylbenzoyl-CoA => 1,4-Dihydroxy-2-naphthoyl-CoA. 2-Succinylbenzoyl-CoA <=> 1,4-Dihydroxy-2-naphthoyl-CoA + H2O (R07263, EC 4.1.3.36). Catalysed by naphthoate synthase: menB (NCTC13354_01412).
7. 1,4-Dihydroxy-2-naphthoyl-CoA => 1,4-Dihydroxy-2-naphthoate. Reaction R07262. No gene is listed for this step.
8. 1,4-Dihydroxy-2-naphthoate + all-trans-Polyprenyl diphosphate => Demethylmenaquinol. all-trans-Polyprenyl diphosphate + 1,4-Dihydroxy-2-naphthoate <=> Demethylmenaquinol + Diphosphate + CO2 (R10757, EC 2.5.1.74). Catalysed by 1,4-dihydroxy-2-naphthoate polyprenyltransferase: menA (NCTC13354_01409).
9. Demethylmenaquinol => Menaquinol. Demethylmenaquinol + S-Adenosyl-L-methionine <=> Menaquinol + S-Adenosyl-L-homocysteine (R09736, EC 2.1.1.163). Catalysed by demethylmenaquinone methyltransferase / 2-methoxy-6-polyprenyl-1,4-benzoquinol methylase: ubiE (NCTC13354_01417).

Molybdenum cofactor biosynthesis, GTP => molybdenum cofactor (module M00880, partly present)
1. GTP => (8S)-3',8-Cyclo-7,8-dihydroguanosine 5'-triphosphate. GTP + S-Adenosyl-L-methionine + Reduced acceptor <=> (8S)-3',8-Cyclo-7,8-dihydroguanosine 5'-triphosphate + 5'-Deoxyadenosine + L-Methionine + Acceptor (R09394, EC 4.1.99.22). Catalysed by GTP 3',8-cyclase: moaA (NCTC13354_00878).
2. (8S)-3',8-Cyclo-7,8-dihydroguanosine 5'-triphosphate => Precursor Z. (8S)-3',8-Cyclo-7,8-dihydroguanosine 5'-triphosphate + H2O <=> Precursor Z + Diphosphate (R11372, EC 4.6.1.17). Catalysed by cyclic pyranopterin monophosphate synthase: moaC (NCTC13354_00880).
3. Precursor Z => Molybdopterin. Precursor Z + 2 Thiocarboxy-[sulfur-carrier protein] <=> Molybdopterin + 2 Sulfur-carrier protein (R09395, EC 2.8.1.12). Catalysed by molybdopterin synthase catalytic subunit: moaE1 (NCTC13354_00879).
4. Molybdopterin => Adenylated molybdopterin. Reaction R09726. No gene is listed for this step.
5. Adenylated molybdopterin => Molybdoenzyme molybdenum cofactor. Adenylated molybdopterin + Molybdate <=> Molybdoenzyme molybdenum cofactor + AMP + H2O (R09735, EC 2.10.1.1). Catalysed by molybdopterin molybdotransferase: moeA_1 (NCTC13354_00779), moeA_2 (NCTC13354_00881).

Pyrimidine ribonucleotide biosynthesis, UMP => UDP/UTP,CDP/CTP (module M00052, partly present)
1. UMP <=> UDP. ATP + UMP <=> ADP + UDP (R00158, EC 2.7.4.22). Catalysed by uridylate kinase: pyrH (NCTC13354_00363).
2. UDP <=> UTP. ATP + UDP <=> ADP + UTP (R00156, EC 2.7.4.6). Catalysed by nucleoside-diphosphate kinase: ndkA.
3. UTP => CTP. Reaction R00571 or R00573. No gene is listed for this step.
4. CTP <=> CDP. ATP + CDP <=> ADP + CTP (R00570, EC 2.7.4.6). Catalysed by nucleoside-diphosphate kinase: ndkA.

Pantothenate biosynthesis, valine/L-aspartate => pantothenate (module M00119, partly present)
1. L-Valine <=> 3-Methyl-2-oxobutanoic acid. L-Valine + 2-Oxoglutarate <=> 3-Methyl-2-oxobutanoic acid + L-Glutamate (R01214, EC 2.6.1.42). Catalysed by branched-chain amino acid aminotransferase: ilvE (NCTC13354_00450).
2. 3-Methyl-2-oxobutanoic acid => 2-Dehydropantoate. Reaction R01226. No gene is listed for this step.
3. 2-Dehydropantoate => (R)-Pantoate. Reaction R02472. No gene is listed for this step.
4. New starting compound: L-Aspartate => beta-Alanine. L-Aspartate <=> beta-Alanine + CO2 (R00489, EC 4.1.1.11). Catalysed by aspartate 1-decarboxylase: panD (NCTC13354_01386).
5. (R)-Pantoate + beta-Alanine => Pantothenate. ATP + (R)-Pantoate + beta-Alanine <=> AMP + Diphosphate + Pantothenate (R02473, EC 6.3.2.1). Catalysed by pantoate--beta-alanine ligase: panC (NCTC13354_01385).

Further reactions
  3-Ketoglutaryl-[acp] methyl ester => 3-Hydroxyglutaryl-[acp] methyl ester. 3-Ketoglutaryl-[acp] methyl ester + NADPH + H+ <=> 3-Hydroxyglutaryl-[acp] methyl ester + NADP+ (R10116, EC 1.1.1.100). Catalysed by 3-oxoacyl-[acyl-carrier protein] reductase: fabG_2 (NCTC13354_01342).
  3-Ketopimeloyl-[acp] methyl ester => 3-Hydroxypimeloyl-[acp] methyl ester. 3-Ketopimeloyl-[acp] methyl ester + NADPH + H+ <=> 3-Hydroxypimeloyl-[acp] methyl ester + NADP+ (R10120, EC 1.1.1.100). Catalysed by 3-oxoacyl-[acyl-carrier protein] reductase: fabG_2.
  Riboflavin => FMN. ATP + Riboflavin <=> ADP + FMN (R00549, EC 2.7.1.26). Catalysed by riboflavin kinase / FMN adenylyltransferase: ribF (NCTC13354_00332).
  FMN => FAD. ATP + FMN <=> Diphosphate + FAD (R00161, EC 2.7.7.2). Catalysed by riboflavin kinase / FMN adenylyltransferase: ribF.
  Thiamin monophosphate => Thiamin diphosphate. ATP + Thiamin monophosphate <=> ADP + Thiamin diphosphate (R00617, EC 2.7.4.16). Catalysed by thiamine-monophosphate kinase: thiL (NCTC13354_01761).
  2-Methoxy-6-all-trans-polyprenyl-1,4-benzoquinol => 5-Methoxy-2-methyl-3-(all-trans-polyprenyl)benzene-1,4-diol. S-Adenosyl-L-methionine + 2-Methoxy-6-all-trans-polyprenyl-1,4-benzoquinol <=> S-Adenosyl-L-homocysteine + 5-Methoxy-2-methyl-3-(all-trans-polyprenyl)benzene-1,4-diol (R09737, EC 2.1.1.201). Catalysed by demethylmenaquinone methyltransferase / 2-methoxy-6-polyprenyl-1,4-benzoquinol methylase: ubiE.
  Nicotinate D-ribonucleotide => Deamino-NAD+. ATP + Nicotinate D-ribonucleotide <=> Diphosphate + Deamino-NAD+ (R03005, EC 2.7.7.18). Catalysed by nicotinate-nucleotide adenylyltransferase: nadD (NCTC13354_01784).
  Deamino-NAD+ => NAD+. ATP + Deamino-NAD+ + Ammonia <=> AMP + Diphosphate + NAD+ (R00189, EC 6.3.1.5). Catalysed by NAD+ synthase: nadE (NCTC13354_01721).
  D-Fructose 6-phosphate => D-Mannose 6-phosphate. D-Mannose 6-phosphate <=> D-Fructose 6-phosphate (R00772, EC 5.3.1.8). Catalysed by mannose-6-phosphate isomerase: manA (NCTC13354_00793).
  7,8-Dihydroneopterin => 6-(Hydroxymethyl)-7,8-dihydropterin. 7,8-Dihydroneopterin <=> Glycolaldehyde + 6-(Hydroxymethyl)-7,8-dihydropterin (R03504, EC 4.1.2.25). Catalysed by dihydroneopterin aldolase / 2-amino-4-hydroxy-6-hydroxymethyldihydropteridine diphosphokinase: folK (NCTC13354_01377).
  6-(Hydroxymethyl)-7,8-dihydropterin => Dihydropteroate. 6-(Hydroxymethyl)-7,8-dihydropterin + 4-Aminobenzoate <=> Dihydropteroate + H2O (R03066, EC 2.5.1.15). Catalysed by dihydropteroate synthase: folP1 (NCTC13354_01376).
  6-Hydroxymethyl-7,8-dihydropterin diphosphate => Dihydropteroate. 6-Hydroxymethyl-7,8-dihydropterin diphosphate + 4-Aminobenzoate <=> Diphosphate + Dihydropteroate (R03067, EC 2.5.1.15). Catalysed by dihydropteroate synthase: folP1.
  Dihydropteroate => Dihydrofolate. ATP + Dihydropteroate + L-Glutamate <=> ADP + Orthophosphate + Dihydrofolate (R02237, EC 6.3.2.12, 6.3.2.17). Catalysed by dihydrofolate synthase / folylpolyglutamate synthase: fgs (NCTC13354_00393).
  Dihydrofolate <=> Tetrahydrofolate. Tetrahydrofolate + NAD+ <=> Dihydrofolate + NADH + H+ (R00936, EC 1.5.1.3). Catalysed by dihydrofolate reductase: folA (NCTC13354_01540).
  Dihydrofolate <=> Tetrahydrofolate. Tetrahydrofolate + NADP+ <=> Dihydrofolate + NADPH + H+ (R00939, EC 1.5.1.3). Catalysed by dihydrofolate reductase: folA.
  D-Glucose 1-phosphate => UDP-glucose. UTP + D-Glucose 1-phosphate <=> Diphosphate + UDP-glucose (R00289, EC 2.7.7.9). Catalysed by UTP--glucose-1-phosphate uridylyltransferase: NCTC13354_01738.
  beta-D-Glucuronoside => D-Glucuronate. H2O + beta-D-Glucuronoside <=> D-Glucuronate + Alcohol (R01478, EC 3.2.1.31). Catalysed by beta-glucuronidase: uidA (NCTC13354_00410).
  2-Oxo-3-hydroxy-4-phosphobutanoate <=> O-Phospho-4-hydroxy-L-threonine. O-Phospho-4-hydroxy-L-threonine + 2-Oxoglutarate <=> 2-Oxo-3-hydroxy-4-phosphobutanoate + L-Glutamate (R05085, EC 2.6.1.52). Catalysed by phosphoserine aminotransferase: serC (NCTC13354_00791).
  L-Glutamine => Carbamoyl phosphate. 2 ATP + L-Glutamine + HCO3- + H2O <=> 2 ADP + Orthophosphate + L-Glutamate + Carbamoyl phosphate (R00575, EC 6.3.5.5). Catalysed by carbamoyl-phosphate synthase large subunit: carB (NCTC13354_00127).
  Orotate + 5-Phospho-alpha-D-ribose 1-diphosphate => Orotidine 5'-phosphate. Orotidine 5'-phosphate + Diphosphate <=> Orotate + 5-Phospho-alpha-D-ribose 1-diphosphate (R01870, EC 2.4.2.10). Catalysed by orotate phosphoribosyltransferase: pyrE (NCTC13354_01281).
  Coenzyme F420-0 => Coenzyme F420-1. Coenzyme F420-0 + GTP + L-Glutamate <=> Coenzyme F420-1 + GDP + Orthophosphate (R09399, EC 6.3.2.31). Catalysed by coenzyme F420-0:L-glutamate ligase / coenzyme F420-1:gamma-L-glutamate ligase: NCTC13354_00400.
  Coenzyme F420-1 => Coenzyme F420. Coenzyme F420-1 + GTP + L-Glutamate <=> Coenzyme F420 + GDP + Orthophosphate (R09400, EC 6.3.2.34). Catalysed by coenzyme F420-0:L-glutamate ligase / coenzyme F420-1:gamma-L-glutamate ligase: NCTC13354_00400.
  GTP => 7,8-Dihydroneopterin 3'-triphosphate. GTP + H2O <=> 7,8-Dihydroneopterin 3'-triphosphate + Formate (R00424, EC 3.5.4.16). Catalysed by GTP cyclohydrolase IA: folE (NCTC13354_01375).
  NAD+ => NADP+. ATP + NAD+ <=> ADP + NADP+ (R00104, EC 2.7.1.23). Catalysed by NAD+ kinase: ppnK (NCTC13354_00006).
  Dihydrofolate <=> Folate. Dihydrofolate + NAD+ <=> Folate + NADH + H+ (R02235, EC 1.5.1.3). Catalysed by dihydrofolate reductase: folA.
  Folate => Tetrahydrofolate. Tetrahydrofolate + 2 NAD+ <=> Folate + 2 NADH + 2 H+ (R00937, EC 1.5.1.3). Catalysed by dihydrofolate reductase: folA.
  Tetrahydrofolate <=> THF-L-glutamate. ATP + Tetrahydrofolate + L-Glutamate <=> ADP + Orthophosphate + THF-L-glutamate (R00942, EC 6.3.2.17). Catalysed by dihydrofolate synthase / folylpolyglutamate synthase: fgs.
  Folate => Tetrahydrofolate. Tetrahydrofolate + 2 NADP+ <=> Folate + 2 NADPH + 2 H+ (R00940, EC 1.5.1.3). Catalysed by dihydrofolate reductase: folA.
  Dihydrofolate <=> Folate. Dihydrofolate + NADP+ <=> Folate + NADPH + H+ (R02236, EC 1.5.1.3). Catalysed by dihydrofolate reductase: folA.
  Enzyme N6-(dihydrolipoyl)lysine <=> Enzyme N6-(lipoyl)lysine. Enzyme N6-(dihydrolipoyl)lysine + NAD+ <=> Enzyme N6-(lipoyl)lysine + NADH + H+ (R07618, EC 1.8.1.4). Catalysed by dihydrolipoyl dehydrogenase: pdhD (NCTC13354_00225).
  Pyridoxal <=> Pyridoxal phosphate. ATP + Pyridoxal <=> ADP + Pyridoxal phosphate (R00174, EC 2.7.1.35). Catalysed by pyridoxine kinase: pdxK (NCTC13354_01011).
  L-Methionine => S-Adenosyl-L-methionine. Orthophosphate + Diphosphate + S-Adenosyl-L-methionine <=> ATP + L-Methionine + H2O (R00177, EC 2.5.1.6). Catalysed by S-adenosylmethionine synthetase: metK_1 (NCTC13354_00121), metK_2 (NCTC13354_01586).
  Nicotinamide => Nicotinate. Nicotinamide + H2O <=> Nicotinate + Ammonia (R01268, EC 3.5.1.19). Catalysed by nicotinamidase/pyrazinamidase: NCTC13354_00737.
  Nicotinate => Nicotinate D-ribonucleotide. Nicotinate D-ribonucleotide + Diphosphate + ADP + Orthophosphate <=> Nicotinate + 5-Phospho-alpha-D-ribose 1-diphosphate + ATP + H2O + H+ (R01724, EC 6.3.4.21). Catalysed by nicotinate phosphoribosyltransferase: pncB (NCTC13354_01726).
  Pyridoxine <=> Pyridoxine phosphate. ATP + Pyridoxine <=> ADP + Pyridoxine phosphate (R01909, EC 2.7.1.35). Catalysed by pyridoxine kinase: pdxK.
  Octanoic acid => [Lipoyl-carrier protein E2]-N6-octanoyl-L-lysine. ATP + Octanoic acid + Lipoyl-carrier protein E2 <=> [Lipoyl-carrier protein E2]-N6-octanoyl-L-lysine + AMP + Diphosphate (R12429, EC 6.3.1.20). Catalysed by lipoate---protein ligase: lplA (NCTC13354_01713).
  7,8-Dihydrobiopterin => Tetrahydrobiopterin. Tetrahydrobiopterin + NADP+ <=> 7,8-Dihydrobiopterin + NADPH + H+ (R11765, EC 1.5.1.3). Catalysed by dihydrofolate reductase: folA.
  THF-polyglutamate <=> THF-polyglutamate. ATP + THF-polyglutamate(n) + L-Glutamate <=> ADP + Orthophosphate + THF-polyglutamate(n+1) (R04241, EC 6.3.2.17). Catalysed by dihydrofolate synthase / folylpolyglutamate synthase: fgs.

Modules complete in this genome
  Adenine ribonucleotide biosynthesis, IMP => ADP,ATP (M00049)
  C1-unit interconversion, prokaryotes (M00140)
  Coenzyme A biosynthesis, pantothenate => CoA (M00120)
  Lipoic acid biosynthesis, plants and bacteria, octanoyl-ACP => dihydrolipoyl-E2/H (M00881)
